One subsystem of SRR9206066.asm1 (Gibbons-Lab/2021_microbiome_course_data), a genome-scale metabolic model of an organism or community that the file does not name: 17 reactions and 23 genes.
The model file names no subsystems; reactions are grouped by the subsystem or pathway that their identifiers have in BiGG, VMH, KEGG or MetaCyc, so a group may be only a fragment of its pathway.

1. Aminopropanol dehydrogenase reversible, EC 1.1.1.75, 2.3.1.37
   Aminoacetone + H+ + Nicotinamide adenine dinucleotide - reduced <=> 1-Aminopropan-2-ol + Nicotinamide adenine dinucleotide  (cytosol)

2. Aspartate kinase, EC 2.7.2.4
   L-Aspartate + ATP <=> 4-Phospho-L-aspartate + ADP  (cytosol)
   Genes: k141_38_128 or k141_51_372 or k141_51_405

3. Aspartate-semialdehyde dehydrogenase, EC 1.2.1.11
   L-Aspartate 4-semialdehyde + Nicotinamide adenine dinucleotide phosphate + Phosphate <=> 4-Phospho-L-aspartate + H+ + Nicotinamide adenine dinucleotide phosphate - reduced  (cytosol)
   Genes: k141_51_257

4. L-allo-threonine dehydrogenase, EC 1.1.1.381
   L-Allo-threonine + Nicotinamide adenine dinucleotide phosphate <=> L-2-Amino-3-oxobutanoate + H+ + Nicotinamide adenine dinucleotide phosphate - reduced  (cytosol)
   Genes: k141_61_98

5. Homoserine dehydrogenase (NADPH), EC 1.1.1.3
   L-Homoserine + Nicotinamide adenine dinucleotide phosphate <=> L-Aspartate 4-semialdehyde + H+ + Nicotinamide adenine dinucleotide phosphate - reduced  (cytosol)
   Genes: k141_51_405

6. Dihydrodipicolinate synthase
   L-Aspartate 4-semialdehyde + Pyruvate => 2,3-Dihydrodipicolinate + 2 H2O + H+  (cytosol)
   Genes: k141_39_29

7. Dihydrodipicolinate reductase (NADPH), EC 1.3.1.26
   2,3-Dihydrodipicolinate + H+ + Nicotinamide adenine dinucleotide phosphate - reduced => Nicotinamide adenine dinucleotide phosphate + 2,3,4,5-Tetrahydrodipicolinate  (cytosol)
   Genes: k141_51_21

8. Tetrahydrodipicolinate succinylase, EC 2.3.1.117
   H2O + Succinyl-CoA + 2,3,4,5-Tetrahydrodipicolinate => Coenzyme A + N-Succinyl-2-L-amino-6-oxoheptanedioate  (cytosol)
   Genes: k141_39_164 or k141_46_11

9. Succinyldiaminopimelate transaminase, EC 2.6.1.17
   2-Oxoglutarate + N-Succinyl-LL-2,6-diaminoheptanedioate <=> L-Glutamate + N-Succinyl-2-L-amino-6-oxoheptanedioate  (cytosol)
   Genes: k141_23_26 or k141_25_111 or k141_34_10 or k141_38_263 or k141_51_330 or k141_51_392

10. Phospho-L-threonine phosphatase (periplasmic), EC 3.1.3
   H2O + L-Threonine O-3-phosphate => Phosphate + L-Threonine  (periplasm)
   Genes: k141_14_8

11. Succinyl-diaminopimelate desuccinylase, EC 3.5.1.18
   H2O + N-Succinyl-LL-2,6-diaminoheptanedioate => LL-2,6-Diaminoheptanedioate + Succinate  (cytosol)
   Genes: k141_34_118

12. Diaminopimelate epimerase, EC 5.1.1.7
   LL-2,6-Diaminoheptanedioate <=> Meso-2,6-Diaminoheptanedioate  (cytosol)
   Genes: k141_39_231

13. Diaminopimelate decarboxylase, EC 4.1.1.20
   Meso-2,6-Diaminoheptanedioate + H+ => CO2 + L-Lysine  (cytosol)
   Genes: k141_38_127

14. Lysine decarboxylase, EC 4.1.1.18
   H+ + L-Lysine => 1,5-Diaminopentane + CO2  (cytosol)
   Genes: k141_42_17

15. L-allo-Threonine Aldolase
   L-Allo-threonine => Acetaldehyde + Glycine  (cytosol)
   Genes: k141_22_108 or k141_35_38

16. Threonine synthase, EC 4.2.3.1
   H2O + O-Phospho-L-homoserine => Phosphate + L-Threonine  (cytosol)
   Genes: k141_51_407

17. Threonine aldolase, EC 4.1.2.48, 4.1.2.5
   L-Threonine => Acetaldehyde + Glycine  (cytosol)
   Genes: k141_22_108 or k141_35_38

Subsystem: Threonine and Lysine Metabolism